Methionine and cysteine metabolism in Faecalibacterium prausnitzii SL3/3
Subsystem of AGORA 1.03 Faecalibacterium prausnitzii SL3/3, a genome-scale metabolic model of Faecalibacterium prausnitzii SL3/3. It holds 17 reactions and 20 genes.

- S-Adenosyl-L-homocysteine + H2O ⇌ Adenosine + L-homocysteine in the cytosol. Adenosylhomocysteinase, encoded by g.2830.peg.2223.
- O-Acetyl-L-homoserine + Reduced thioredoxin + thiosulfate(2-) ⇌ acetate + H+ + L-homocysteine + Sulfite + Oxidized thioredoxin in the cytosol. O-Acetyl-L-homoserine acetate-lyase, encoded by 657322.3.peg.307 or 657322.3.peg.326.
- O-Acetyl-L-serine + Reduced thioredoxin + thiosulfate(2-) ⇌ acetate + L-cysteine + H+ + Sulfite + Oxidized thioredoxin in the cytosol. cysteine synthase (Thiosulfate), encoded by 657322.3.peg.1099 or 657322.3.peg.290 or 657322.3.peg.390.
- 5-Methyltetrahydrofolate + L-homocysteine → H+ + L-methionine + 5,6,7,8-Tetrahydrofolate in the cytosol. Methionine Synthase (EC 2.1.1.13), encoded by 657322.3.peg.1449.
- ATP + H2O + L-methionine → S-Adenosyl-L-methionine + phosphate + Diphosphate in the cytosol. Methionine Adenosyltransferase (EC 2.5.1.6), encoded by g.2830.peg.2699.
- 5 Methyltetrahydropteroyltri L glutamate + L-homocysteine → L-methionine + Tetrahydropteroyltri L glutamate in the cytosol. 5 methyltetrahydropteroyltriglutamate homocysteine S methyltransferase, encoded by 657322.3.peg.1450.
- S-Adenosyl-L-homocysteine + H2O ⇌ Adenine + S-Ribosyl-L-homocysteine in the cytosol. S-adenosylhomocysteine nucleosidase reversible (EC 3.2.2.9), encoded by g.2830.peg.664 and g.2830.peg.664.
- H2O + S-Ribosyl-L-homocysteine → L-homocysteine + D-ribose in the cytosol. ribosylhomocysteinase, no gene assigned.
- S-Ribosyl-L-homocysteine → 4,5-dihydroxy-2,3-pentanedione + L-homocysteine in the cytosol. S-ribosylhomocysteine cleavage enzyme (EC 4.4.1.21), encoded by g.2830.peg.1159.
- Acetyl-CoA + L-homoserine ⇌ O-Acetyl-L-homoserine + CoA in the cytosol. homoserine O-trans-acetylase (EC 2.3.1.31), encoded by g.2830.peg.64.
- O-Acetyl-L-homoserine + Hydrogen sulfide → acetate + H+ + L-homocysteine in the cytosol. O-acetylhomoserine (thiol)-lyase (EC 2.5.1.49), encoded by 657322.3.peg.307 or 657322.3.peg.326.
- L-homoserine + Succinyl-CoA → CoA + O-Succinyl-L-homoserine in the cytosol. homoserine O-succinyltransferase (EC 2.3.1.46), encoded by 657322.3.peg.327.
- Hydrogen sulfide + O-Succinyl-L-homoserine → H+ + L-homocysteine + Succinate in the cytosol. O-succinylhomoserine lyase (H2S), irreversible (EC 2.5.1.-, 2.5.1.48), encoded by g.2830.peg.2651 or g.2830.peg.2961.
- 3-Mercaptolactate + NAD+ ⇌ H+ + 3-mercaptopyruvate + NADH in the cytosol. 3-Mercaptolactate:NAD+ Oxidoreductase, encoded by g.2830.peg.2044.
- Acetyl-CoA + L-serine → O-Acetyl-L-serine + CoA in the cytosol. Serine acetyltransferase (EC 2.3.1.30), encoded by 657322.3.peg.1571 or 657322.3.peg.1636.
- O-Acetyl-L-serine + Hydrogen sulfide → acetate + L-cysteine + H+ in the cytosol. cysteine synthase (EC 2.5.1.47, 2.5.1.65), encoded by 657322.3.peg.1099 or 657322.3.peg.290 or 657322.3.peg.390.
- L-serine → Ammonium + pyruvate in the cytosol. L-Serine Ammonia-Lyase Ec:4.3.1.17, encoded by g.2830.peg.2822 and g.2830.peg.2006.